DBVPG1373 (cdanielmachado/yeast_36_strains): Ubiquinone Biosynthesis
Organism: Saccharomyces cerevisiae S288C
5 reactions.
The model file names no subsystems; reactions are grouped by the subsystem or pathway that their identifiers have in BiGG, VMH, KEGG or MetaCyc, so a group may be only a fragment of its pathway.

1. 3  4 hydroxyphenyl  lactate formation, EC 1.1.1.222, 1.1.1.237
   3-(4-Hydroxyphenyl)pyruvate + H+ + NADH → 3 4 Hydroxyphenyl lactate + NAD+  (mitochondria)

2. 4 hydroxycinnamate formation, EC 4.2.1.-
   3 4 Hydroxyphenyl lactate → Trans 4 Hydroxycinnamate + H2O  (mitochondria)

3. P coumaroyl CoA formation, EC 6.2.1.12
   Trans 4 Hydroxycinnamate + ATP + CoA → AMP + P coumaroyl CoA + Diphosphate  (mitochondria)

4. 4 hydroxybenzoyl CoA formation
   CoA + P coumaroyl CoA + H2O + NAD+ → 4 hydroxybenoyl CoA + Acetyl-CoA + H+ + NADH  (mitochondria)

5. 4 hydroxybenzoate formation, EC 3.1.2.23
   4 hydroxybenoyl CoA + H2O → 4-Hydroxybenzoate + CoA + H+  (mitochondria)